One subsystem of Achromobacter xylosoxidans GCA_032703345.1 (cristalzucsd/Achromobacter_xylosoxidans), a genome-scale metabolic model of Achromobacter xylosoxidans: 17 reactions and 30 genes.
The model file names no subsystems; reactions are grouped by the subsystem or pathway that their identifiers have in BiGG, VMH, KEGG or MetaCyc, so a group may be only a fragment of its pathway.

- L-Threonine + Nicotinamide adenine dinucleotide => H+ + L-2-Amino-3-oxobutanoate + Nicotinamide adenine dinucleotide - reduced in the cytoplasm. L-threonine dehydrogenase (EC 1.1.1.103), encoded by G_WOB72528__46__1. Rhea 13161, 13164; KEGG R01465; MetaNetX MNXR103402.
- Acetyl-CoA + Glycine <=> L-2-Amino-3-oxobutanoate + Coenzyme A in the cytoplasm. Glycine C-acetyltransferase (EC 2.3.1.29, 2.3.1.37), encoded by G_WOB72284__46__1. Rhea 20736, 20737; KEGG R00371; MetaNetX MNXR100313.
- Nicotinamide adenine dinucleotide + (S)-2-Hydroxyglutarate <=> 2-Oxoglutarate + H+ + Nicotinamide adenine dinucleotide - reduced in the cytoplasm. (S)-alpha-hydroxyglutarate dehydrogenase (EC 1.1.1.272, 1.1.1.399), encoded by G_WOB74437__46__1. MetaNetX MNXR95630.
- Nicotinamide adenine dinucleotide + (R)-2-Hydroxyglutarate <=> 2-Oxoglutarate + H+ + Nicotinamide adenine dinucleotide - reduced in the cytoplasm. (R)-alpha-hydroxyglutarate dehydrogenase, encoded by G_WOB74437__46__1.
- H2O + O-Phospho-L-serine => L-Serine + Phosphate in the periplasm. Phospho-L-serine phosphatase (periplasmic) (EC 3.1.3.3), encoded by G_WOB74883__46__1 or G_WOB75300__46__1 or G_WOB76594__46__1. Rhea 21208, 21211; KEGG R00582; MetaNetX MNXR103260.
- O2 + N-Methyltryptophan + H2O => Formaldehyde + L-Tryptophan + Hydrogen peroxide in the cytoplasm. N-methyltryptophan oxidase (EC 1.5.3.2), encoded by G_WOB73940__46__1 or G_WOB73923__46__1 or G_WOB75606__46__1 or G_WOB76806__46__1. Rhea 28009, 28008; MetaNetX MNXR101761.
- 3-Phospho-D-glycerate + Nicotinamide adenine dinucleotide => H+ + Nicotinamide adenine dinucleotide - reduced + 3-Phosphohydroxypyruvate in the cytoplasm. Phosphoglycerate dehydrogenase (EC 1.1.1.95), encoded by G_WOB73925__46__1 or G_WOB74270__46__1 or G_WOB74418__46__1 or G_WOB74437__46__1 or G_WOB74756__46__1 or G_WOB76158__46__1 or G_WOB76733__46__1 or G_WOB71255__46__1 or G_WOB71648__46__1 or G_WOB71700__46__1. Rhea 12644, 12643; KEGG R01513; MetaNetX MNXR102527.
- L-Glutamate + 3-Phosphohydroxypyruvate => 2-Oxoglutarate + O-Phospho-L-serine in the cytoplasm. Phosphoserine transaminase (EC 2.6.1.52), encoded by G_WOB75513__46__1. Rhea 14331, 14329; KEGG R04173; MetaNetX MNXR103225.
- O-Phospho-L-serine + H2O => L-Serine + Phosphate in the cytoplasm. Phosphoserine phosphatase (L-serine) (EC 3.1.3.3), encoded by G_WOB74883__46__1 or G_WOB75300__46__1 or G_WOB76594__46__1. Rhea 21208, 21211; KEGG R00582; MetaNetX MNXR103260.
- L-Serine => Ammonium + Pyruvate in the cytoplasm. L-serine deaminase (EC 4.3.1.15, 4.3.1.19, 4.3.1.17), encoded by G_WOB75206__46__1 or G_WOB75596__46__1. Rhea 19170, 19169; KEGG R00220, R00223; MetaNetX MNXR104339.
- L-Serine + 5,6,7,8-Tetrahydrofolate <=> 5,10-Methylenetetrahydrofolate + H2O + Glycine in the cytoplasm. Glycine hydroxymethyltransferase, reversible (EC 2.1.2.1), encoded by G_WOB74623__46__1 or G_WOB74623__46__1. Rhea 15481, 15483; KEGG R00945; MetaNetX MNXR100142.
- 4-Hydroxy-L-threonine <=> Glycine + Glycolaldehyde in the cytoplasm. 4-hydroxy-L-threonine aldolase, encoded by G_WOB75398__46__1.
- L-Serine + Nicotinamide adenine dinucleotide phosphate <=> H+ + 2-Aminomalonate semialdehyde + Nicotinamide adenine dinucleotide phosphate - reduced in the cytoplasm. L-serine dehydrogenase (EC 1.1.1.276), encoded by G_WOB72498__46__1. Rhea 21596, 21599; KEGG R06126; MetaNetX MNXR101242.
- D-Serine => Ammonium + Pyruvate in the cytoplasm. D-serine deaminase (EC 4.3.1.18), encoded by G_WOB75173__46__1. Rhea 13980, 13979; KEGG R00221; MetaNetX MNXR104338.
- O2 + (S)-2-Hydroxyglutarate => 2-Oxoglutarate + Hydrogen peroxide in the cytoplasm. S-2-hydroxyglutarate oxidase, encoded by G_WOB74911__46__1.
- ATP + (R)-Glycerate => D-Glycerate 2-phosphate + H+ + ADP in the cytoplasm. Glycerate kinase (EC 2.7.1.31, 2.7.1.165), encoded by G_WOB74848__46__1. Rhea 27380, 27378; KEGG R08572; MetaNetX MNXR100329.
- O2 + H2O + Sarcosine => Formaldehyde + Glycine + Hydrogen peroxide in the cytoplasm. Sarcosine oxidase (EC 1.5.3.1), encoded by G_WOB73939__46__1 or G_WOB73922__46__1. Rhea 13315, 13314; KEGG R00610; MetaNetX MNXR104272.

Genes: G_WOB75206__46__1, G_WOB75596__46__1, G_WOB72528__46__1, G_WOB74623__46__1, G_WOB75513__46__1, G_WOB74883__46__1, G_WOB75300__46__1, G_WOB76594__46__1, G_WOB74437__46__1, G_WOB73940__46__1, G_WOB73923__46__1, G_WOB75606__46__1, G_WOB76806__46__1, G_WOB73925__46__1, G_WOB74270__46__1, G_WOB74418__46__1, G_WOB74756__46__1, G_WOB76158__46__1, G_WOB76733__46__1, G_WOB71255__46__1, G_WOB71648__46__1, G_WOB71700__46__1, G_WOB75173__46__1, G_WOB72498__46__1, G_WOB74911__46__1, G_WOB75398__46__1, G_WOB72284__46__1, G_WOB74848__46__1, G_WOB73939__46__1, G_WOB73922__46__1

Subsystem: Glycine and Serine Metabolism